One subsystem of Lactobacillus reuteri strain KLR2001 (Tjmoutinho/Lactobacillus), a genome-scale metabolic model of Limosilactobacillus reuteri: 4 reactions and 5 genes.
The model file names no subsystems; reactions are grouped by the subsystem or pathway that their identifiers have in BiGG, VMH, KEGG or MetaCyc, so a group may be only a fragment of its pathway.

- H2O + Cys-Gly <=> Glycine + L-Cysteine in the cytosol. L-cysteinylglycine dipeptidase (EC 3.4.11.1, 3.4.11.2, 3.4.11.23), encoded by 1598_._293_._peg_._99 or 1598_._293_._peg_._1903.
- ATP + L-Glutamate + L-Cysteine => ADP + Phosphate + H+ + gamma-Glutamylcysteine in the cytosol. L-Glutamate:L-cysteine gamma-ligase (ADP-forming) (EC 6.3.2.2), encoded by 1598_._293_._peg_._109 or 1598_._293_._peg_._411.
- 2 GSH + H2S2O3 <=> H+ + Sulfite + Oxidized glutathione + H2S in the cytosol. Thiosulfate:thiol sulfurtransferase (EC 2.8.1.3), encoded by 1598_._293_._peg_._479.
- NADPH + H+ + Oxidized glutathione => NADP + 2 GSH in the cytosol. glutathione:NADP+ oxidoreductase (EC 1.6.4.2, 1.8.1.7), no gene assigned.

Subsystem: Glutathione metabolism